A KEGG organism pathway
Organism: Gordonia sp. X0973 (Prokaryotes > Bacteria > Actinomycetota > Gordonia)
The steps and any description are KEGG's general ones. This genome's genes are matched to them by orthology.
Only part of this genome's gene assignments is listed here.

## Genes
ffs (HUN08_01345): signal recognition particle 4.5S RNA [K01983]
secA2 (HUN08_09455): preprotein translocase subunit SecA [K03070; EC 7.4.2.8]
secA (HUN08_13695): preprotein translocase subunit SecA [K03070; EC 7.4.2.8]
secE (HUN08_15040): preprotein translocase subunit SecE [K03073]
secF (HUN08_08705): preprotein translocase subunit SecF [K03074]
secG (HUN08_08975): preprotein translocase subunit SecG [K03075]
secY (HUN08_13920): preprotein translocase subunit SecY [K03076]
lepB (HUN08_07375): signal peptidase I [K03100; EC 3.4.21.89]
ffh (HUN08_07340): signal recognition particle subunit SRP54 [K03106; EC 3.6.5.4]
ftsY (HUN08_07310): fused signal recognition particle receptor [K03110]
tatA (HUN08_09655): sec-independent protein translocase protein TatA [K03116]
tatB (HUN08_06070): sec-independent protein translocase protein TatB [K03117]
tatC (HUN08_09650): sec-independent protein translocase protein TatC [K03118]
yajC (HUN08_08695): preprotein translocase subunit YajC [K03210]
yidC (HUN08_18260): YidC/Oxa1 family membrane protein insertase [K03217]

Name of this pathway: Protein export - Gordonia sp. X0973
KEGG pathway goo03060
Class: Genetic Information Processing > Folding, sorting and degradation

The protein export is the active transport of proteins from the cytoplasm to the exterior of the cell, or to the periplasmic compartment in Gram-negative bacteria. The sec dependent pathway is the general protein export system that transports newly synthesized proteins into or across the cell membrane. The translocation channel is formed from a conserved trimeric membrane protein complex, called the Sec61/SecY complex. The twin-arginine translocation (Tat) pathway is another protein transport system that transports folded proteins in bacteria, archaea, and chloroplasts. Many Tat systems comprise three functionally different membrane proteins, TatA, TatB, and TatC, but TatA and TatE seem to have overlapping functions, with TatA having by far the more important role.
